A KEGG organism pathway
Organism: Halobacterium sp. BOL4-2 (Prokaryotes > Archaea > Methanobacteriota > Halobacterium)
Genes are placed on KEGG's reference pathway by orthology. The organism may not use every step.
Only part of this genome's gene assignments is listed here.

## Genes
mutS (JRZ79_00620): DNA mismatch repair protein MutS [K03555]
mutS (JRZ79_00655): DNA mismatch repair protein MutS [K03555]
mutL (JRZ79_00595): DNA mismatch repair protein MutL [K03572]
xseA (JRZ79_11080): exodeoxyribonuclease VII large subunit [K03601; EC 3.1.11.6]
xseB (JRZ79_11075): exodeoxyribonuclease VII small subunit [K03602; EC 3.1.11.6]
JRZ79_10235: ATP-dependent helicase [K03657; EC 5.6.2.4]
JRZ79_00485: single-stranded DNA binding protein [K07466]
JRZ79_03380: ATP-dependent DNA ligase [K10747; EC 6.5.1.1, 6.5.1.6, 6.5.1.7]

The pathway described above: Mismatch repair - Halobacterium sp. BOL4-2
KEGG pathway habo03430
Class: Genetic Information Processing > Replication and repair

DNA mismatch repair (MMR) is a highly conserved biological pathway that plays a key role in maintaining genomic stability. MMR corrects DNA mismatches generated during DNA replication, thereby preventing mutations from becoming permanent in dividing cells. MMR also suppresses homologous recombination and was recently shown to play a role in DNA damage signaling. Defects in MMR are associated with genome-wide instability, predisposition to certain types of cancer including HNPCC, resistance to certain chemotherapeutic agents, and abnormalities in meiosis and sterility in mammalian systems. The Escherichia coli MMR pathway has been extensively studied and is well characterized. In E. coli, the mismatch-activated MutS-MutL-ATP complex licenses MutH to incise the nearest unmethylated GATC sequence. UvrD and an exonuclease generate a gap. This gap is filled by pol III and DNA ligase. The GATC sites are then methylated by Dam. Several human MMR proteins have been identified based on their homology to E. coli MMR proteins. These include human homologs of MutS and MutL. Although E. coli MutS and MutL proteins are homodimers, human MutS and MutL homologs are heterodimers. The role of hemimethylated dGATC sites as a signal for strand discrimination is not conserved from E. coli to human. Human MMR is presumed to be nick-directed in vivo, and is thought to discriminate daughter and template strands using a strand-specific nick.
